Reactions with no subsystem in an organism or community that the file does not name (part 1 of 2)
Subsystem of filtered-Reactions.tbl (DriesClose/Validation-PaRMMoSaHN), a genome-scale metabolic model of an organism or community that the file does not name. It holds 268 reactions and 106 genes.

1. trehalose transport via PEP:Pyr PTS (rxn02005_c0)
   Phosphoenolpyruvate [cytosol] + TRHL [extracellular space] => Pyruvate [cytosol] + Trehalose 6-phosphate [cytosol]
   Genes: MAHDIM_03945

2. pyruvate reversible transport via proton symport (rxn05469_c0)
   H+ [extracellular space] + Pyruvate [extracellular space] <=> H+ [cytosol] + Pyruvate [cytosol]
   Genes: MAHDIM_02675

3. L-ascorbate transport via PEP:Pyr PTS (periplasm) (rxn08158_c0)
   Phosphoenolpyruvate [cytosol] + L-Ascorbate [extracellular space] <=> Pyruvate [cytosol] + L-Ascorbate 6-phosphate [cytosol]
   Genes: MAHDIM_09160

4. ATP phosphohydrolase (polar-amino-acid-importing) (rxn05146_c0), EC 3.6.3.21
   H2O [cytosol] + ATP [cytosol] + L-Glutamate [extracellular space] => Phosphate [cytosol] + H+ [cytosol] + ADP [cytosol] + L-Glutamate [cytosol]
   Genes: MAHDIM_10000 or MAHDIM_10005 or MAHDIM_10190

5. GLUt2 (rxn05297_c0)
   L-Glutamate [extracellular space] + H+ [extracellular space] <=> H+ [cytosol] + L-Glutamate [cytosol]
   Genes: MAHDIM_06360 or MAHDIM_12460

6. Na+/glutamate symport (rxn05298_c0)
   L-Glutamate [extracellular space] + Na+ [extracellular space] <=> L-Glutamate [cytosol] + Na+ [cytosol]
   Genes: MAHDIM_06360 or MAHDIM_12460

7. Bacterial Gram-positive biomass reaction (bio1)
   36.5027 H2O + 0.0051655 TPP + 0.0051655 Riboflavin + 41.3099 ATP + 0.0051655 NAD + 0.00729445 Fe2+ + 0.00729445 fe3 + 0.302882 L-Glutamate + 0.302882 L-Glutamine + 0.0051655 GSH + 0.0051655 NADP + 0.0051655 CoA + 0.0434227 UTP + 0.0051655 FAD + 0.0051655 Pyridoxal phosphate + 0.131708 L-Methionine + 0.0051655 S-Adenosyl-L-methionine + 0.25153 L-Serine + 0.310489 L-Alanine + 0.065235 GTP + 0.172124 L-Aspartate + 0.475006 Glycine + 0.37563 L-Lysine + 0.172124 L-Asparagine + 0.00729445 Sulfate + 0.224427 L-Arginine + 0.0401912 CTP + 0.063239 L-Tryptophan + 0.204457 L-Phenylalanine + 0.128855 L-Tyrosine + 0.0660919 L-Cysteine + 0.0051655 Tetrahydrofolate + 0.0051655 10-Formyltetrahydrofolate + 0.216819 L-Threonine + 0.403208 L-Leucine + 0.0142772 dATP + 0.0051655 Putrescine + 0.0950963 L-Histidine + 0.357086 L-Valine + 0.0277901 dGTP + 0.0142772 TTP + 0.313818 L-Isoleucine + 0.0277901 dCTP + 0.00189232 Bactoprenyl diphosphate + 0.0051655 Heme + 0.00729445 Mn2+ + 0.00729445 Zn2+ + 0.186864 L-Proline + 0.00729445 Co2+ + 0.0051655 Spermidine + 0.0051655 ACP + 0.00729445 Ca2+ + 0.00729445 Cu2+ + 0.00729445 K+ + 0.00729445 Cl- + 0.00729445 Mg + 0.0051655 5-Methyltetrahydrofolate + 0.0051655 Calomide + 0.0051655 Siroheme + 0.00868943 Phosphatidylglycerol dioctadecanoyl + 0.00868943 Stearoylcardiolipin (B. subtilis) + 0.00868943 Diisoheptadecanoylphosphatidylglycerol + 0.00868943 Isoheptadecanoylcardiolipin (B. subtilis) + 0.00868943 Dianteisoheptadecanoylphosphatidylglycerol + 0.00868943 Anteisoheptadecanoylcardiolipin (B. subtilis) + 0.00868943 phosphatidylethanolamine dioctadecanoyl + 0.00868943 Dianteisoheptadecanoylphosphatidylethanolamine + 0.00868943 Diisoheptadecanoylphosphatidylethanolamine + 0.00189232 tcam + 0.00189232 Peptidoglycan polymer (n subunits) + 0.00189232 glycerol teichoic acid (n=45), linked, unsubstituted + 0.00189232 glycerol teichoic acid (n=45), linked, D-ala substituted + 0.00189232 glycerol teichoic acid (n=45), linked, glucose substituted + 0.00189232 Stearoyllipoteichoic acid (n=24), linked, unsubstituted + 0.00189232 Isoheptadecanoyllipoteichoic acid (n=24), linked, unsubstituted + 0.00189232 Anteisoheptadecanoyllipoteichoic acid (n=24), linked, unsubstituted + 0.00189232 Stearoyllipoteichoic acid (n=24), linked, glucose substituted + 0.00189232 Isoheptadecanoyllipoteichoic acid (n=24), linked, glucose substituted + 0.00189232 Anteisoheptadecanoyllipoteichoic acid (n=24), linked, glucose substituted + 0.00189232 Stearoyllipoteichoic acid (n=24), linked, N-acetyl-D-glucosamine + 0.00189232 Isoheptadecanoyllipoteichoic acid (n=24), linked, N-acetyl-D-glucosamine + 0.00189232 Anteisoheptadecanoyllipoteichoic acid (n=24), linked, N-acetyl-D-glucosamine + 0.00189232 Stearoyllipoteichoic acid (n=24), linked, D-alanine substituted + 0.00189232 Isoheptadecanoyllipoteichoic acid (n=24), linked, D-alanine substituted + 0.00189232 Anteisoheptadecanoyllipoteichoic acid (n=24), linked, D-alanine substituted => 0.285899 PPi + 41.2497 Phosphate + 41.257 H+ + 41.257 ADP + 0.0051655 apo-ACP + 0.0051655 Dimethylbenzimidazole + 0.0051655 Cobinamide + 0.00756929 Peptidoglycan polymer (n-1 subunits) + Biomass  (cytosol)

8. D-Glucose-ABC transport (rxn05147_c0), EC 7.5.2.-
   H2O [cytosol] + ATP [cytosol] + D-Glucose [extracellular space] => Phosphate [cytosol] + H+ [cytosol] + D-Glucose [cytosol] + ADP [cytosol]
   Genes: MAHDIM_02740 or MAHDIM_09235

9. ATP phosphohydrolase (polar-amino-acid-importing) (rxn05152_c0), EC 3.6.3.21
   H2O [cytosol] + ATP [cytosol] + L-Aspartate [extracellular space] => Phosphate [cytosol] + H+ [cytosol] + ADP [cytosol] + L-Aspartate [cytosol]
   Genes: MAHDIM_10005 or MAHDIM_10190

10. Aspartate-H+ symport (rxn05217_c0)
   L-Aspartate [extracellular space] + H+ [extracellular space] <=> H+ [cytosol] + L-Aspartate [cytosol]
   Genes: MAHDIM_00610 or MAHDIM_06360

11. choline transport via ABC system (rxn05159_c0)
   H2O [cytosol] + ATP [cytosol] + Choline [extracellular space] => Phosphate [cytosol] + H+ [cytosol] + ADP [cytosol] + Choline [cytosol]
   Genes: MAHDIM_02740 or MAHDIM_04960 or MAHDIM_07900 or MAHDIM_07905

12. D-galactose transport via ABC system (rxn05162_c0)
   H2O [cytosol] + ATP [cytosol] + Galactose [extracellular space] => Phosphate [cytosol] + H+ [cytosol] + ADP [cytosol] + Galactose [cytosol]
   Genes: MAHDIM_02740 or MAHDIM_09235

13. D-galactose transport in via proton symport (rxn05566_c0)
   Galactose [extracellular space] + H+ [extracellular space] <=> H+ [cytosol] + Galactose [cytosol]
   Genes: MAHDIM_08170 or MAHDIM_08180 or MAHDIM_11440

14. nonpolar-amino-acid-transporting ATPase (rxn05165_c0), EC 3.6.3.22
   H2O [cytosol] + ATP [cytosol] + L-Proline [extracellular space] => Phosphate [cytosol] + H+ [cytosol] + ADP [cytosol] + L-Proline [cytosol]
   Genes: MAHDIM_04960 or MAHDIM_04965 or MAHDIM_07900 or MAHDIM_07905 or MAHDIM_10000 or MAHDIM_10190

15. Na+/Proline-L symporter (rxn05221_c0)
   L-Proline [extracellular space] + Na+ [extracellular space] <=> L-Proline [cytosol] + Na+ [cytosol]
   Genes: MAHDIM_02430 or MAHDIM_12460

16. L-proline transport in via proton symport (rxn05638_c0)
   L-Proline [extracellular space] + H+ [extracellular space] <=> H+ [cytosol] + L-Proline [cytosol]
   Genes: MAHDIM_02430 or MAHDIM_12460

17. transport of l-proline [extraorganism-cytosol](secondary symport) (rxn12451_c0)
   H+ [extracellular space] + L-Proline [periplasm] <=> H+ [cytosol] + L-Proline [cytosol]
   Genes: MAHDIM_02430 or MAHDIM_12460

18. D-xylose transport via ABC system (rxn05167_c0)
   H2O [cytosol] + ATP [cytosol] + Xylose [extracellular space] => Phosphate [cytosol] + H+ [cytosol] + ADP [cytosol] + Xylose [cytosol]
   Genes: MAHDIM_02740 or MAHDIM_07565 or MAHDIM_09235

19. D-xylose transport in via proton symport (rxn05671_c0)
   Xylose [extracellular space] + H+ [extracellular space] <=> H+ [cytosol] + Xylose [cytosol]
   Genes: MAHDIM_08170 or MAHDIM_08180 or MAHDIM_08195

20. nonpolar-amino-acid-transporting ATPase (rxn05168_c0), EC 3.6.3.22
   H2O [cytosol] + ATP [cytosol] + L-Valine [extracellular space] => Phosphate [cytosol] + H+ [cytosol] + ADP [cytosol] + L-Valine [cytosol]
   Genes: MAHDIM_10000 or MAHDIM_10190

21. L-valine transport in via sodium symport (rxn05242_c0)
   L-Valine [extracellular space] + Na+ [extracellular space] <=> L-Valine [cytosol] + Na+ [cytosol]
   Genes: MAHDIM_00870 or MAHDIM_03840 or MAHDIM_12460

22. L-valine transport in via proton symport (rxn05669_c0)
   L-Valine [extracellular space] + H+ [extracellular space] <=> H+ [cytosol] + L-Valine [cytosol]
   Genes: MAHDIM_00870 or MAHDIM_03840 or MAHDIM_12460

23. ATP phosphohydrolase (taurine-importing) (rxn05172_c0), EC 3.6.3.36, 3.A.1.17.-
   H2O [cytosol] + ATP [cytosol] + Taurine [extracellular space] => Phosphate [cytosol] + H+ [cytosol] + ADP [cytosol] + Taurine [cytosol]
   Genes: MAHDIM_09580

24. thiamine transport via ABC system (rxn05177_c0), EC 7.6.2.p
   H2O [cytosol] + ATP [cytosol] + Thiamin [extracellular space] => Phosphate [cytosol] + H+ [cytosol] + ADP [cytosol] + Thiamin [cytosol]
   Genes: MAHDIM_02270 or MAHDIM_06625

25. Thiamine transporter (rxn09657_c0)
   Thiamin [extracellular space] + H+ [extracellular space] <=> H+ [cytosol] + Thiamin [cytosol]
   Genes: MAHDIM_03210

26. Glycine betaine transport via ABC system (rxn05181_c0), EC 3.A.1.12.-
   H2O [cytosol] + ATP [cytosol] + BET [extracellular space] => Phosphate [cytosol] + H+ [cytosol] + ADP [cytosol] + BET [cytosol]
   Genes: MAHDIM_04960 or MAHDIM_04965 or MAHDIM_07900 or MAHDIM_07905

27. ATP phosphohydrolase (ferric-ion-transporting) (rxn05195_c0), EC 3.6.3.30, 7.2.2.e
   H2O [cytosol] + ATP [cytosol] + fe3 [extracellular space] => Phosphate [cytosol] + H+ [cytosol] + ADP [cytosol] + fe3 [cytosol]
   Genes: MAHDIM_00035 or MAHDIM_01935 or MAHDIM_02140 or MAHDIM_02285 or MAHDIM_02295 or MAHDIM_02740 or MAHDIM_04320 or MAHDIM_04885 or MAHDIM_06625 or MAHDIM_07500 or MAHDIM_07505 or MAHDIM_07510

28. Uracil permease (rxn05197_c0), EC 2.A.40.-.-
   H+ [extracellular space] + Uracil [extracellular space] <=> H+ [cytosol] + Uracil [cytosol]
   Genes: MAHDIM_09040

29. transport of uracil [extraorganism-cytosol](secondary symport) (rxn12368_c0)
   H+ [extracellular space] + Uracil [periplasm] <=> H+ [cytosol] + Uracil [cytosol]
   Genes: MAHDIM_09040

30. Transport of cytidine, extracellular (rxn05198_c0)
   H+ [extracellular space] + Cytidine [extracellular space] <=> H+ [cytosol] + Cytidine [cytosol]
   Genes: MAHDIM_07565

31. cytidine transport in via sodium symport (rxn10857_c0)
   Cytidine [extracellular space] + Na+ [extracellular space] <=> Cytidine [cytosol] + Na+ [cytosol]
   Genes: MAHDIM_07565

32. Uridine permease (rxn05199_c0)
   H+ [extracellular space] + Uridine [extracellular space] <=> H+ [cytosol] + Uridine [cytosol]
   Genes: MAHDIM_09220

33. uridine transport in via sodium symport (rxn10895_c0)
   Uridine [extracellular space] + Na+ [extracellular space] <=> Uridine [cytosol] + Na+ [cytosol]
   Genes: MAHDIM_09220

34. transport of uridine [extraorganism-cytosol](secondary symport) (rxn12460_c0)
   H+ [extracellular space] + Uridine [periplasm] <=> H+ [cytosol] + Uridine [cytosol]
   Genes: MAHDIM_09220

35. Xanthine ion-coupled transport (rxn05202_c0), EC 2.A.40.-.-
   H+ [extracellular space] + XAN [extracellular space] <=> H+ [cytosol] + XAN [cytosol]
   Genes: MAHDIM_09755

36. transport of xanthine [extraorganism-cytosol](secondary symport) (rxn12440_c0)
   H+ [extracellular space] + XAN [periplasm] <=> H+ [cytosol] + XAN [cytosol]
   Genes: MAHDIM_09755

37. Guanosine ion-coupled transport (rxn05204_c0)
   H+ [extracellular space] + Guanosine [extracellular space] <=> H+ [cytosol] + Guanosine [cytosol]
   Genes: MAHDIM_02310 or MAHDIM_09755

38. transport of guanosine [extraorganism-cytosol](secondary symport) (rxn12427_c0)
   H+ [extracellular space] + Guanosine [periplasm] <=> H+ [cytosol] + Guanosine [cytosol]
   Genes: MAHDIM_02310 or MAHDIM_09755

39. Na+/malate symporter (rxn05207_c0)
   L-Malate [extracellular space] + 2 Na+ [extracellular space] <=> L-Malate [cytosol] + 2 Na+ [cytosol]
   Genes: MAHDIM_05680

40. Maltose permease MAL31 (rxn05605_c0), EC 2.A.56.-.-
   2 H+ [extracellular space] + L-Malate [extracellular space] <=> 2 H+ [cytosol] + L-Malate [cytosol]
   Genes: MAHDIM_05680

41. transport of malate [extraorganism-cytosol](secondary symport) TDT family (rxn12446_c0)
   H+ [extracellular space] + L-Malate [periplasm] <=> H+ [cytosol] + L-Malate [cytosol]
   Genes: MAHDIM_05680

42. phosphate Na+ symporter (rxn05210_c0)
   Phosphate [extracellular space] + 2 Na+ [extracellular space] <=> Phosphate [cytosol] + 2 Na+ [cytosol]
   Genes: MAHDIM_02310

43. Transport of citrate, extracellular (rxn05211_c0), EC 2.A.1.6.-
   3 H+ [extracellular space] + Citrate [extracellular space] <=> 3 H+ [cytosol] + Citrate [cytosol]
   Genes: MAHDIM_05680

44. transport of citrate [extraorganism-cytosol](secondary symport) (rxn12371_c0)
   H+ [extracellular space] + Citrate [periplasm] <=> H+ [cytosol] + Citrate [cytosol]
   Genes: MAHDIM_05680

45. Alanine-Sodium symporter (rxn05215_c0)
   Na+ [extracellular space] + L-Alanine [extracellular space] <=> L-Alanine [cytosol] + Na+ [cytosol]
   Genes: MAHDIM_02430 or MAHDIM_07190 or MAHDIM_12460

46. L-alanine transport in via proton symport (rxn05496_c0)
   H+ [extracellular space] + L-Alanine [extracellular space] <=> H+ [cytosol] + L-Alanine [cytosol]
   Genes: MAHDIM_02430 or MAHDIM_07190 or MAHDIM_12460

47. Biotin ABC transporter (rxn05223_c0)
   H2O [cytosol] + ATP [cytosol] + BIOT [extracellular space] => Phosphate [cytosol] + H+ [cytosol] + ADP [cytosol] + BIOT [cytosol]
   Genes: MAHDIM_02015 or MAHDIM_02020

48. Riboflavin permease (rxn05224_c0)
   Riboflavin [extracellular space] <=> Riboflavin [cytosol]
   Genes: MAHDIM_02530 or MAHDIM_07265

49. D-glucose transport via PEP:Pyr PTS (rxn05226_c0)
   Phosphoenolpyruvate [cytosol] + D-Glucose [extracellular space] => Pyruvate [cytosol] + D-glucose-6-phosphate [cytosol]
   Genes: MAHDIM_09630 or MAHDIM_09640

50. PHEt6 (rxn05306_c0), EC 2.A.3.1.-
   H+ [extracellular space] + L-Phenylalanine [extracellular space] <=> H+ [cytosol] + L-Phenylalanine [cytosol]
   Genes: MAHDIM_02430 or MAHDIM_10370 or MAHDIM_12460

51. SERt2 (rxn05307_c0), EC 2.A.42.-.-
   H+ [extracellular space] + L-Serine [extracellular space] <=> H+ [cytosol] + L-Serine [cytosol]
   Genes: MAHDIM_02425 or MAHDIM_02430 or MAHDIM_12410

52. L-serine via sodium symport (periplasm) (rxn09247_c0)
   Na+ [extracellular space] + L-Serine [extracellular space] <=> L-Serine [cytosol] + Na+ [cytosol]
   Genes: MAHDIM_02425 or MAHDIM_02430 or MAHDIM_12410

53. Inorganic phosphate transporter (rxn05312_c0), EC 2.A.20.-.-
   Phosphate [extracellular space] + 2 H+ [extracellular space] <=> Phosphate [cytosol] + 2 H+ [cytosol]
   Genes: MAHDIM_02310

54. INSt2r (rxn05316_c0)
   H+ [extracellular space] + Inosine [extracellular space] <=> H+ [cytosol] + Inosine [cytosol]
   Genes: MAHDIM_02310

55. transport of inosine [extraorganism-cytosol](secondary symport) (rxn12445_c0)
   H+ [extracellular space] + Inosine [periplasm] <=> H+ [cytosol] + Inosine [cytosol]
   Genes: MAHDIM_02310

56. ADNt2r (rxn05318_c0)
   H+ [extracellular space] + Adenosine [extracellular space] <=> H+ [cytosol] + Adenosine [cytosol]
   Genes: MAHDIM_02310

57. transport of adenosine [extraorganism-cytosol](secondary symport) (rxn12381_c0)
   H+ [extracellular space] + Adenosine [periplasm] <=> H+ [cytosol] + Adenosine [cytosol]
   Genes: MAHDIM_02310

58. Ammonia transport via diffusion (rxn05466_c0)
   NH3 [extracellular space] <=> NH3 [cytosol]
   Genes: MAHDIM_08675

59. N-Acetyl-D-glucosamine transport via PEP:Pyr PTS (rxn05485_c0)
   Phosphoenolpyruvate [cytosol] + N-Acetyl-D-glucosamine [extracellular space] => Pyruvate [cytosol] + N-Acetyl-D-glucosamine 6-phosphate [cytosol]
   Genes: MAHDIM_03820 or MAHDIM_09640

60. D-alanine transport via proton symport (rxn05494_c0), EC 2.A.3.1.-
   H+ [extracellular space] + D-Alanine [extracellular space] <=> H+ [cytosol] + D-Alanine [cytosol]
   Genes: MAHDIM_02425 or MAHDIM_02430 or MAHDIM_12460

61. D-Alanine-Sodium symporter (rxn13660_c0)
   Na+ [extracellular space] + D-Alanine [extracellular space] <=> D-Alanine [cytosol] + Na+ [cytosol]
   Genes: MAHDIM_02425 or MAHDIM_02430 or MAHDIM_12460

62. arsenite transporter via uniport (rxn05507_c0)
   Arsenite [cytosol] <=> Arsenite [extracellular space]
   Genes: MAHDIM_08180

63. cellobiose transport via PEP:Pyr PTS (rxn05518_c0)
   Phosphoenolpyruvate [cytosol] + CELB [extracellular space] => Pyruvate [cytosol] + cellobiose 6-phoshate [cytosol]
   Genes: MAHDIM_01475 or MAHDIM_02710 or MAHDIM_03340

64. D-fructose transport via PEP:Pyr PTS (rxn05560_c0)
   Phosphoenolpyruvate [cytosol] + D-Fructose [extracellular space] => Pyruvate [cytosol] + D-fructose-1-phosphate [cytosol]
   Genes: MAHDIM_00575 or MAHDIM_00905 or MAHDIM_03945 or MAHDIM_05890 or MAHDIM_09630 or MAHDIM_09640

65. Proline-specific permease (rxn05564_c0)
   H+ [extracellular space] + GABA [extracellular space] <=> H+ [cytosol] + GABA [cytosol]
   Genes: MAHDIM_06360 or MAHDIM_12460

66. transport of 4-aminobutyrate [extraorganism-cytosol](secondary symport) (rxn12377_c0)
   H+ [extracellular space] + GABA [periplasm] <=> H+ [cytosol] + GABA [cytosol]
   Genes: MAHDIM_06360 or MAHDIM_12460

67. D-gluconate transport via proton symport, reversible (rxn05571_c0)
   H+ [extracellular space] + GLCN [extracellular space] <=> H+ [cytosol] + GLCN [cytosol]
   Genes: MAHDIM_08180 or MAHDIM_09630 or MAHDIM_12410

68. D-glucose transport in via proton symport (rxn05573_c0)
   D-Glucose [extracellular space] + H+ [extracellular space] => H+ [cytosol] + D-Glucose [cytosol]
   Genes: MAHDIM_08170 or MAHDIM_08180 or MAHDIM_12855

69. glycerol-3-phosphate transport in via proton symport (rxn05578_c0)
   H+ [extracellular space] + Glycerol-3-phosphate [extracellular space] <=> H+ [cytosol] + Glycerol-3-phosphate [cytosol]
   Genes: MAHDIM_03140

70. glycine transport in/out via proton symport (rxn05582_c0), EC 2.A.3.1.-
   Glycine [extracellular space] + H+ [extracellular space] <=> H+ [cytosol] + Glycine [cytosol]
   Genes: MAHDIM_02430 or MAHDIM_08180 or MAHDIM_12460

71. glycine transport in via sodium symport (periplasm) (rxn08661_c0)
   Glycine [extracellular space] + Na+ [extracellular space] <=> Glycine [cytosol] + Na+ [cytosol]
   Genes: MAHDIM_02430 or MAHDIM_08180 or MAHDIM_12460

72. Myo-inositol transporter 1 (rxn05593_c0)
   H+ [extracellular space] + L-Inositol [extracellular space] <=> H+ [cytosol] + L-Inositol [cytosol]
   Genes: MAHDIM_08170 or MAHDIM_08180

73. Na+/myo-inositol symporter (periplasm) (rxn08752_c0)
   Na+ [extracellular space] + L-Inositol [extracellular space] <=> L-Inositol [cytosol] + Na+ [cytosol]
   Genes: MAHDIM_08170 or MAHDIM_08180

74. potassium irreversible transport via proton symporter (rxn05595_c0), EC 2.A.37.-.-
   H+ [cytosol] + K+ [extracellular space] <=> H+ [extracellular space] + K+ [cytosol]
   Genes: MAHDIM_02545 or MAHDIM_03610 or MAHDIM_05725 or MAHDIM_09060 or MAHDIM_11155

75. D-mannose transport via PEP:Pyr PTS (rxn05610_c0)
   Phosphoenolpyruvate [cytosol] + D-Mannose [extracellular space] => Pyruvate [cytosol] + D-mannose-6-phosphate [cytosol]
   Genes: MAHDIM_03945 or MAHDIM_09630

76. D-mannose transport in via proton symport (rxn05611_c0)
   H+ [extracellular space] + D-Mannose [extracellular space] <=> H+ [cytosol] + D-Mannose [cytosol]
   Genes: MAHDIM_08170 or MAHDIM_08180

77. mannitol transport via PEP:Pyr PTS (rxn05617_c0)
   Phosphoenolpyruvate [cytosol] + D-Mannitol [extracellular space] => Pyruvate [cytosol] + D-mannitol-1-phosphate [cytosol]
   Genes: MAHDIM_00575 or MAHDIM_05890

78. manganese transport in via proton antiport (rxn05618_c0), EC 2.A.55.-.-
   2 H+ [cytosol] + Mn2+ [extracellular space] <=> Mn2+ [cytosol] + 2 H+ [extracellular space]
   Genes: MAHDIM_00180 or MAHDIM_02185 or MAHDIM_12460

79. Na(+)-transporting ATPase (rxn05622_c0), EC 3.6.3.7, 7.2.2.1, 7.2.2.3
   H2O [cytosol] + ATP [cytosol] + Na+ [cytosol] => Phosphate [cytosol] + H+ [cytosol] + ADP [cytosol] + Na+ [extracellular space]
   Genes: MAHDIM_03765 or MAHDIM_07740 or MAHDIM_10025 or MAHDIM_10035 or MAHDIM_12725

80. propionate transp or t in via proton symp or t (rxn05634_c0), EC 2.A.20.-.-
   H+ [extracellular space] + Propionate [extracellular space] <=> H+ [cytosol] + Propionate [cytosol]
   Genes: MAHDIM_03140 or MAHDIM_12410

81. Na+/Propionate symporter (periplasm) (rxn09171_c0)
   Na+ [extracellular space] + Propionate [extracellular space] <=> Na+ [cytosol] + Propionate [cytosol]
   Genes: MAHDIM_03140 or MAHDIM_12410

82. riboflavin transport in via proton symport (rxn05645_c0)
   H+ [extracellular space] + Riboflavin [extracellular space] => H+ [cytosol] + Riboflavin [cytosol]
   Genes: MAHDIM_02530 or MAHDIM_07265

83. L-rhamnose transport via proton symport (rxn05646_c0)
   H+ [extracellular space] + L-Rhamnose [extracellular space] <=> H+ [cytosol] + L-Rhamnose [cytosol]
   Genes: MAHDIM_02385

84. salicin transport via PEP:Pyr PTS (rxn05647_c0)
   Phosphoenolpyruvate [cytosol] + Salicin [extracellular space] => Pyruvate [cytosol] + Salicin-6P [cytosol]
   Genes: MAHDIM_03340 or MAHDIM_07935

85. D-sorbitol transport in via proton symport (rxn05648_c0)
   H+ [extracellular space] + Sorbitol [extracellular space] <=> H+ [cytosol] + Sorbitol [cytosol]
   Genes: MAHDIM_08180

86. D-serine transport via proton symport (rxn05649_c0), EC 2.A.3.1.-
   H+ [extracellular space] + D-Serine [extracellular space] <=> H+ [cytosol] + D-Serine [cytosol]
   Genes: MAHDIM_02425 or MAHDIM_02430 or MAHDIM_12460

87. sulfate transport in via proton symport (rxn05651_c0), EC 2.A.53.-.-
   2 H+ [extracellular space] + Sulfate [extracellular space] <=> 2 H+ [cytosol] + Sulfate [cytosol]
   Genes: MAHDIM_05725 or MAHDIM_08065 or MAHDIM_09220

88. sulfate transport via sodium symport (rxn12811_c0)
   2 Na+ [extracellular space] + Sulfate [extracellular space] <=> Sulfate [cytosol] + 2 Na+ [cytosol]
   Genes: MAHDIM_05725 or MAHDIM_08065 or MAHDIM_09220

89. sucrose transport via PEP:Pyr PTS (rxn05655_c0)
   Phosphoenolpyruvate [cytosol] + Sucrose [extracellular space] => Pyruvate [cytosol] + 6-Phosphosucrose [cytosol]
   Genes: MAHDIM_03945

90. L-tryptophan transport in via proton symport (rxn05663_c0), EC 2.A.3.1.-
   H+ [extracellular space] + L-Tryptophan [extracellular space] <=> H+ [cytosol] + L-Tryptophan [cytosol]
   Genes: MAHDIM_02430 or MAHDIM_10370 or MAHDIM_12460

91. D-galacturonate transport via proton symport, reversible (rxn05673_c0), EC 2.A.1.14.-
   H+ [extracellular space] + D-Galacturonate [extracellular space] <=> H+ [cytosol] + D-Galacturonate [cytosol]
   Genes: MAHDIM_08170

92. Xanthosine transport via proton symport (rxn05680_c0)
   H+ [extracellular space] + Xanthosine [extracellular space] <=> H+ [cytosol] + Xanthosine [cytosol]
   Genes: MAHDIM_07565

93. Butyrate transport via proton symport, reversible (rxn05683_c0)
   H+ [extracellular space] + Butyrate [extracellular space] <=> H+ [cytosol] + Butyrate [cytosol]
   Genes: MAHDIM_12410

94. Adonitol transport in via proton symport (rxn05685_c0)
   H+ [extracellular space] + Ribitol [extracellular space] <=> H+ [cytosol] + Ribitol [cytosol]
   Genes: MAHDIM_09640

95. L-fucose transport via proton symport (rxn05691_c0)
   H+ [extracellular space] + L-Fucose [extracellular space] <=> H+ [cytosol] + L-Fucose [cytosol]
   Genes: MAHDIM_02740

96. L-alanine transport via ABC system (periplasm) (rxn08097_c0), EC 3.6.3.22
   H2O [cytosol] + ATP [cytosol] + L-Alanine [extracellular space] => Phosphate [cytosol] + H+ [cytosol] + ADP [cytosol] + L-Alanine [cytosol]
   Genes: MAHDIM_02385 or MAHDIM_07905 or MAHDIM_10000 or MAHDIM_10190 or MAHDIM_10460

97. Chloride/proton antiport (rxn08233_c0)
   H+ [cytosol] + 2 Cl- [extracellular space] <=> H+ [extracellular space] + 2 Cl- [cytosol]
   Genes: MAHDIM_00935 or MAHDIM_01820 or MAHDIM_02530 or MAHDIM_05725 or MAHDIM_06295 or MAHDIM_08065 or MAHDIM_09220

98. deoxyguanosine transport in via proton symport (periplasm) (rxn08323_c0)
   H+ [extracellular space] + Deoxyguanosine [extracellular space] <=> H+ [cytosol] + Deoxyguanosine [cytosol]
   Genes: MAHDIM_07565

99. D-lactate transport via proton symport (periplasm) (rxn08350_c0)
   H+ [extracellular space] + D-Lactate [extracellular space] <=> H+ [cytosol] + D-Lactate [cytosol]
   Genes: MAHDIM_05680 or MAHDIM_07110 or MAHDIM_11765

100. transport of d-lactate [extraorganism-cytosol](secondary symport) (rxn12366_c0)
   H+ [extracellular space] + D-Lactate [periplasm] <=> H+ [cytosol] + D-Lactate [cytosol]
   Genes: MAHDIM_05680 or MAHDIM_07110 or MAHDIM_11765

101. deoxyuridine transport in via proton symport (periplasm) (rxn08376_c0)
   H+ [extracellular space] + Deoxyuridine [extracellular space] <=> H+ [cytosol] + Deoxyuridine [cytosol]
   Genes: MAHDIM_09220

102. transport of deoxyuridine [extraorganism-cytosol](secondary symport) (rxn12418_c0)
   H+ [extracellular space] + Deoxyuridine [periplasm] <=> H+ [cytosol] + Deoxyuridine [cytosol]
   Genes: MAHDIM_09220

103. Fructose transport via PEP:Pyr PTS (f6p generating) (periplasm) (rxn08535_c0)
   Phosphoenolpyruvate [cytosol] + D-Fructose [extracellular space] => Pyruvate [cytosol] + D-fructose-6-phosphate [cytosol]
   Genes: MAHDIM_00575 or MAHDIM_00905 or MAHDIM_03945 or MAHDIM_05890 or MAHDIM_09630 or MAHDIM_09640

104. hydrogen transport via diffusion (extracellular to periplasm) (rxn08691_c0)
   H2 [cytosol] <=> H2 [extracellular space]
   Genes: MAHDIM_02675

105. Mercury (Hg+2) ABC transporter (periplasm) (rxn08715_c0)
   H2O [cytosol] + ATP [cytosol] + Hg2+ [cytosol] => Phosphate [cytosol] + H+ [cytosol] + ADP [cytosol] + Hg2+ [extracellular space]
   Genes: MAHDIM_00285

106. L-idonate transport via proton symport, reversible (periplasm) (rxn08742_c0), EC 3.6.3.-
   H+ [extracellular space] + L-Idonate [extracellular space] <=> H+ [cytosol] + L-Idonate [cytosol]
   Genes: MAHDIM_12410

107. K(+)-importing ATPase (rxn08762_c0), EC 3.6.3.10, 3.6.3.12, 7.2.2.d
   H2O [cytosol] + ATP [cytosol] + K+ [extracellular space] => Phosphate [cytosol] + H+ [cytosol] + ADP [cytosol] + K+ [cytosol]
   Genes: MAHDIM_06775 or MAHDIM_07740 or MAHDIM_12725

108. maltotetraose transport via ABC system (periplasm) (rxn08877_c0), EC 3.6.3.18, 7.5.2.1
   H2O [cytosol] + ATP [cytosol] + Maltotetraose [extracellular space] => Phosphate [cytosol] + H+ [cytosol] + ADP [cytosol] + Maltotetraose [cytosol]
   Genes: MAHDIM_02740

109. Mg2+-importing ATPase (rxn08924_c0), EC 3.6.3.2, 7.2.2.m
   H2O [cytosol] + ATP [cytosol] + Mg [extracellular space] => Phosphate [cytosol] + H+ [cytosol] + ADP [cytosol] + Mg [cytosol]
   Genes: MAHDIM_07175 or MAHDIM_07740

110. trehalose transport in via proton symporter (rxn09655_c0)
   TRHL [extracellular space] + H+ [extracellular space] <=> H+ [cytosol] + TRHL [cytosol]
   Genes: MAHDIM_08170 or MAHDIM_08180

111. sucrose transport in via proton symport (rxn09658_c0)
   H+ [extracellular space] + Sucrose [extracellular space] <=> H+ [cytosol] + Sucrose [cytosol]
   Genes: MAHDIM_08180

112. maltose transport in via proton symport (rxn09673_c0)
   Maltose [extracellular space] + H+ [extracellular space] <=> H+ [cytosol] + Maltose [cytosol]
   Genes: MAHDIM_02740 or MAHDIM_08170 or MAHDIM_08180

113. D-fructose transport in via proton symport (rxn09681_c0)
   H+ [extracellular space] + D-Fructose [extracellular space] <=> H+ [cytosol] + D-Fructose [cytosol]
   Genes: MAHDIM_08170 or MAHDIM_08180

114. S-adenosylmethionine permease SAM3 (rxn09696_c0)
   H+ [extracellular space] + S-Adenosyl-L-methionine [extracellular space] <=> H+ [cytosol] + S-Adenosyl-L-methionine [cytosol]
   Genes: MAHDIM_12460

115. Lead (Pb+2) ABC transporter (rxn10344_c0)
   H2O [cytosol] + ATP [cytosol] + Pb [cytosol] => Phosphate [cytosol] + H+ [cytosol] + ADP [cytosol] + Pb [extracellular space]
   Genes: MAHDIM_00285 or MAHDIM_04885

116. H+/K+ gastric/non-gastric P-ATPase and ABC ATPase (rxn10558_c0)
   H2O [cytosol] + ATP [cytosol] + K+ [extracellular space] => Phosphate [cytosol] + ADP [cytosol] + H+ [extracellular space] + K+ [cytosol]
   Genes: MAHDIM_06775 or MAHDIM_07740 or MAHDIM_12725

117. ydroxyphenylacetate transport in via proton symporter (rxn10559_c0)
   H+ [extracellular space] + 4-Hydroxyphenylacetate [extracellular space] <=> H+ [cytosol] + 4-Hydroxyphenylacetate [cytosol]
   Genes: MAHDIM_00935

118. Na+/K+-exchanging ATPase (rxn10578_c0)
   H2O [cytosol] + ATP [cytosol] + Na+ [cytosol] + K+ [extracellular space] => Phosphate [cytosol] + H+ [cytosol] + ADP [cytosol] + Na+ [extracellular space] + K+ [cytosol]
   Genes: MAHDIM_06775 or MAHDIM_07740 or MAHDIM_12725

119. potassium sodium antiporter (rxn10820_c0)
   Na+ [extracellular space] + K+ [cytosol] <=> Na+ [cytosol] + K+ [extracellular space]
   Genes: MAHDIM_02545 or MAHDIM_03610 or MAHDIM_05725 or MAHDIM_09060 or MAHDIM_11155

120. L-arabinose transport via ABC system (rxn10822_c0)
   H2O [cytosol] + ATP [cytosol] + D-Arabinose [extracellular space] => Phosphate [cytosol] + H+ [cytosol] + ADP [cytosol] + D-Arabinose [cytosol]
   Genes: MAHDIM_02740 or MAHDIM_07565 or MAHDIM_09235

121. D-Arabinose transport via proton symport (rxn12574_c0)
   H+ [extracellular space] + D-Arabinose [extracellular space] <=> H+ [cytosol] + D-Arabinose [cytosol]
   Genes: MAHDIM_03550 or MAHDIM_08170 or MAHDIM_08180

122. CoA transporter (rxn10832_c0)
   CoA [extracellular space] <=> CoA [cytosol]
   Genes: MAHDIM_08520

123. ATP phosphohydrolase (polar-amino-acid-importing) (rxn10862_c0), EC 3.6.3.21
   H2O [cytosol] + ATP [cytosol] + Glycine [extracellular space] => Phosphate [cytosol] + H+ [cytosol] + ADP [cytosol] + Glycine [cytosol]
   Genes: MAHDIM_04960 or MAHDIM_04965 or MAHDIM_07900 or MAHDIM_07905

124. ATP phosphohydrolase (polar-amino-acid-importing) (rxn10883_c0), EC 3.6.3.21
   H2O [cytosol] + ATP [cytosol] + L-Serine [extracellular space] => Phosphate [cytosol] + H+ [cytosol] + ADP [cytosol] + L-Serine [cytosol]
   Genes: MAHDIM_10000 or MAHDIM_10190